AGORA2 Bacteroides vulgatus ERR2230091: Propanoate metabolism
Organism: Bacteroides vulgatus ERR2230091
6 reactions and 14 genes.

1. Acetoacetyl Coenzyme A:Acetate Coa-Transferase (AACOAT), EC 6.2.1.16
   Acetoacetate + ATP + CoA -> Acetoacetyl-CoA + AMP + Diphosphate  (cytosol)
   Genes: (ERR2230091.contigs.RAST.CDS.4900 or ERR2230091.contigs.RAST.CDS.4312 or ERR2230091.contigs.RAST.CDS.3312 or ERR2230091.contigs.RAST.CDS.2727 or ERR2230091.contigs.RAST.CDS.4718 or ERR2230091.contigs.RAST.CDS.1653 or ERR2230091.contigs.RAST.CDS.3437 or ERR2230091.contigs.RAST.CDS.3313) and unknown gene

2. Methylmalonyl-CoA mutase (MMM2r), EC 5.4.99.2
   Succinyl-CoA <-> (R)-methylmalonyl-CoA(5-)  (cytosol)
   Genes: ERR2230091.contigs.RAST.CDS.4679

3. methylmalonyl-CoA epimerase (MME), EC 5.1.99.1
   (R)-methylmalonyl-CoA(5-) <-> (S)-methylmalonyl-CoA(5-)  (cytosol)
   Genes: ERR2230091.contigs.RAST.CDS.1902

4. 2-Oxobutanoate formate lyase (OBTFL), EC 2.3.1.54
   2-Oxobutanoate + CoA -> Formate + Propanoyl-CoA  (cytosol)
   Genes: ERR2230091.contigs.RAST.CDS.2998 or ERR2230091.contigs.RAST.CDS.1584

5. Phosphate acetyltransferase (PTA2), EC 2.3.1.8
   phosphate + Propanoyl-CoA -> CoA + Propanoyl phosphate  (cytosol)
   Genes: ERR2230091.contigs.RAST.CDS.1489

6. Propionate kinase (PPAKr), EC 2.7.2.1
   ADP + Propanoyl phosphate <-> ATP + Propionate  (cytosol)
   Genes: ERR2230091.contigs.RAST.CDS.1488

Genes: ERR2230091.contigs.RAST.CDS.4900, ERR2230091.contigs.RAST.CDS.4312, ERR2230091.contigs.RAST.CDS.3312, ERR2230091.contigs.RAST.CDS.2727, ERR2230091.contigs.RAST.CDS.4718, ERR2230091.contigs.RAST.CDS.1653, ERR2230091.contigs.RAST.CDS.3437, ERR2230091.contigs.RAST.CDS.3313, ERR2230091.contigs.RAST.CDS.1902, ERR2230091.contigs.RAST.CDS.4679, ERR2230091.contigs.RAST.CDS.2998, ERR2230091.contigs.RAST.CDS.1584, ERR2230091.contigs.RAST.CDS.1488, ERR2230091.contigs.RAST.CDS.1489